1262925.0 (lanl/friendlyNets): Reactions with no subsystem (part 2 of 2)
Organism: Prevotella sp. CAG:386
204 reactions and 135 genes.

reaction | equation | compartment | EC | gene rule | PMID
CDP-diacylglycerol synthetase (n-C16:1) | 1,2-dihexadec-9-enoyl-sn-glycerol 3-phosphate + CTP -> PPi + H+ + CDP-1,2-dihexadec-9-enoylglycerol | cytosol | 2.7.7.41 | CDC27008.1 | -
Phosphatidylserine syntase (n-C16:1) | CDP-1,2-dihexadec-9-enoylglycerol + L-Serine -> phosphatidylserine dihexadec-9-enoyl + CMP + 2 H+ | cytosol | 2.7.8.8 | CDC25376.1 | -
Phosphatidylserine decarboxylase (n-C16:1) | 2 H+ + phosphatidylserine dihexadec-9-enoyl -> phosphatidylethanolamine dihexadec-9enoyl + CO2 | cytosol | 4.1.1.65 | CDC25378.1 | -
anteisopentadecanoyl-phosphatidate cytidylyltransferase | 1,2-dianteisopentadecanoyl-sn-glycerol 3-phosphate + CTP -> PPi + H+ + CDP-1,2-dianteisopentadecanoylglycerol | cytosol | 2.7.7.41 | CDC27008.1 | -
anteisopentadecanoyl-CDPdiacylglycerol-serine O-phosphatidyltransferase | CDP-1,2-dianteisopentadecanoylglycerol + L-Serine -> Dianteisopentadecanoylphosphatidylserine + CMP + 2 H+ | cytosol | 2.7.8.8 | CDC25376.1 | -
anteisopentadecanoyl-phosphatidylserine decarboxylase | 2 H+ + Dianteisopentadecanoylphosphatidylserine -> Dianteisopentadecanoylphosphatidylethanolamine + CO2 | cytosol | 4.1.1.65 | CDC25378.1 | -
N-Acetyl-D-glucosamine(anhydrous)N-Acetylmuramyl-tripeptide amidase | N-Acetyl-D-glucosamine(anhydrous)N-Acetylmuramyl-tripeptide + H2O <-> L-alanine-D-glutamate-meso-2,6-diaminoheptanedioate + N-Acetyl-D-glucosamine(anhydrous)N-Acetylmuramic acid | cytosol | - | CDC24583.1 | -
anhydrous-N-Acetylmuramyl-tripeptide amidase | 1,6-anhydrous-N-Acetylmuramyl-tripeptide + H2O <-> 1,6-anhydrous-N-Acetylmuramate + L-alanine-D-glutamate-meso-2,6-diaminoheptanedioate | cytosol | - | CDC24583.1 | -
anhydrous-N-Acetylmuramyl-tetrapeptide amidase | 1,6-anhydrous-N-Acetylmuramyl-tetrapeptide + H2O <-> L-alanine-D-glutamate-meso-2,6-diaminoheptanedioate-D-alanine + 1,6-anhydrous-N-Acetylmuramate | cytosol | - | CDC24583.1 | -
N-Acetyl-D-glucosamine(anhydrous)N-Acetylmuramyl-tetrapeptide amidase | N-Acetyl-D-glucosamine(anhydrous)N-Acetylmuramyl-tetrapeptide + H2O <-> L-alanine-D-glutamate-meso-2,6-diaminoheptanedioate-D-alanine + N-Acetyl-D-glucosamine(anhydrous)N-Acetylmuramic acid | cytosol | - | CDC24583.1 | -
fatty-acid--CoA ligase (hexadecenoate), peroxisomal | ATP + CoA + hexadecenoate -> Hexadecenoyl-CoA + PPi + AMP | cytosol | - | CDC25598.1 or CDC29133.1 or CDC25596.1 | -
1-Deoxy-D-xylulose kinase | 1-Deoxy-D-xylulose + ATP -> ADP + H+ + 1-deoxy-D-xylulose5-phosphate | cytosol | 2.7.1.- | CDC26456.1 | -
ATP:D-fructose 6-phosphotransferase | D-Fructose + ATP -> ADP + H+ + D-fructose-6-phosphate | cytosol | 2.7.1.1, 2.7.1.4 | CDC27687.1 | -
1-octadec-7-enoyl-sn-glycerol 3-phosphate O-acyltransferase (n-C18:1) | Octadecenoyl-ACP + 1-octadec-11-enoyl-sn-glycerol 3-phosphate + H+ -> 1,2-dioctadec-11-enoyl-sn-glycerol 3-phosphate + ACP | cytosol | 2.3.1.51 | CDC25435.1 | -
CDP-diacylglycerol synthetase (n-C18:1) | CTP + 1,2-dioctadec-11-enoyl-sn-glycerol 3-phosphate -> CDP-1,2-dioctadec-11-enoylglycerol + PPi + H+ | cytosol | 2.7.7.41 | CDC27008.1 | -
Phosphatidylserine syntase (n-C18:1) | L-Serine + CDP-1,2-dioctadec-11-enoylglycerol -> phosphatidylserine dioctadec-11-enoyl + CMP + 2 H+ | cytosol | 2.7.8.8 | CDC25376.1 | -
Phosphatidylserine decarboxylase (n-C18:1) | 2 H+ + phosphatidylserine dioctadec-11-enoyl -> phosphatidylethanolamine dioctadec-11-enoyl + CO2 | cytosol | 4.1.1.65 | CDC25378.1 | -
anteisopentadecanoyl-Phosphatidylglycerophosphate phosphohydrolase | Dianteisopentadecanoylphosphatidylglycerophosphate + H2O -> Dianteisopentadecanoylphosphatidylglycerol + Phosphate + H+ | cytosol | 3.1.3.27 | CDC27629.1 | -
anteisoheptadecanoyl-phosphatidate cytidylyltransferase | 1,2-dianteisoheptadecanoyl-sn-glycerol 3-phosphate + CTP -> PPi + H+ + CDP-1,2-dianteisoheptadecanoylglycerol | cytosol | 2.7.7.41 | CDC27008.1 | -
anteisoheptadecanoyl-CDPdiacylglycerol-serine O-phosphatidyltransferase | CDP-1,2-dianteisoheptadecanoylglycerol + L-Serine -> Dianteisoheptadecanoylphosphatidylserine + CMP + 2 H+ | cytosol | 2.7.8.8 | CDC25376.1 | -
anteisoheptadecanoyl-phosphatidylserine decarboxylase | 2 H+ + Dianteisoheptadecanoylphosphatidylserine -> Dianteisoheptadecanoylphosphatidylethanolamine + CO2 | cytosol | 4.1.1.65 | CDC25378.1 | -
3-hydroxyacyl-[acyl-carrier-protein] dehydratase (n-C18:0) | R-3-Hydroxyoctadecanoyl-acyl-carrierprotein- <-> trans-octadec-2-enoyl-[acyl-carrier protein] + H2O | cytosol | 4.2.1.61 | CDC27095.1 | -
enoyl-[acyl-carrier-protein] reductase (NADH) (n-C18:0) | NADH + H+ + trans-octadec-2-enoyl-[acyl-carrier protein] <-> Octadecanoyl-ACP + NAD | cytosol | 1.3.1.9 | CDC24578.1 | -
anteisoheptadecanoyl-Phosphatidylglycerophosphate phosphohydrolase | Dianteisoheptadecanoylphosphatidylglycerophosphate + H2O -> Dianteisoheptadecanoylphosphatidylglycerol + Phosphate + H+ | cytosol | 3.1.3.27 | CDC27629.1 | -
teichuronic acid (n=45), unlinked, GalNAc-GlcA repeated | 45 UDP-N-acetyl-D-galactosamine + 45 UDPglucuronate <-> teichuronic acid (GlcA + GalNac, 45 repeating unit) + 45 UDP + 45 UMP | cytosol | - | CDC26744.1 | -
10-methyl-3-hydroxy-dodecanoyl-ACP hydro-lyase | 10-methyl-3-hydroxy-dodecanoyl-ACP <-> 10-methyl-trans-dodec-2-enoyl-ACP + H2O | cytosol | 4.2.1.0 | CDC27095.1 | -
10-methyl-trans-dodec-2-enoyl-ACP:NAD+ oxidoreductase (A-specific) | NADH + H+ + 10-methyl-trans-dodec-2-enoyl-ACP -> 10-methyl-dodecanoyl-ACP + NAD | cytosol | 1.3.1.0 | CDC24578.1 | -
phosphatidylglycerol phosphate phosphatase (n-C14:0) | Phosphatidylglycerophosphate ditetradecanoyl + H2O -> Phosphatidylglycerol ditetradecanoyl + Phosphate + H+ | cytosol | 3.1.3.27 | CDC27629.1 | -
3-Oxooctodecanoyl-ACP:malonyl-[acyl-carrier-protein] C-acyltransferase (decarboxylating) | hexadecanoyl-acp + Malonyl-acyl-carrierprotein- -> CO2 + ACP + 3-Oxooctodecanoyl-ACP | cytosol | 2.3.1.0 | CDC28914.1 | -
3-Hydroxyoctodecanoyl-ACP:NADP+ oxidoreductase | 3-Oxooctodecanoyl-ACP + NADPH + H+ <-> 3-Hydroxyoctodecanoyl-ACP + NADP | cytosol | 1.1.1.0 | CDC25641.1 or CDC28678.1 | -
trans-Octodec-2-enoyl-ACP hydro-lyase | 3-Hydroxyoctodecanoyl-ACP <-> trans-Octodec-2-enoyl-ACP + H2O | cytosol | 4.2.1.0 | CDC27095.1 | -
anteisopentadecanoyl-lipoteichoic acid synthesis (n=24), linked, unsubstituted | Diglucosyl-1,2 dianteisopentadecanoylglycerol + 24 CDPglycerol <-> Anteisopentadecanoyllipoteichoic acid (n=24), linked, unsubstituted + 24 CMP + 24 H+ | cytosol | 2.7.8.12 | CDC24531.1 | -
anteisoheptadecanoyl-lipoteichoic acid synthesis (n=24), linked, unsubstituted | Diglucosyl-1,2 dianteisoheptadecanoylglycerol + 24 CDPglycerol <-> Anteisoheptadecanoyllipoteichoic acid (n=24), linked, unsubstituted + 24 CMP + 24 H+ | cytosol | 2.7.8.12 | CDC24531.1 | -
FACOAL140(ISO) | fa1 + ATP + CoA -> fa1coa + PPi + AMP | cytosol | 6.2.1.3 | CDC25598.1 or CDC29133.1 or CDC25596.1 | -
phosphatidylglycerol phosphate phosphatase (n-C14:0) | Phosphatidylglycerophosphate didodecanoyl + H2O -> Phosphatidylglycerol didodecanoyl + Phosphate + H+ | cytosol | 3.1.3.27 | CDC27629.1 | -
isotetradecanoyl-Phosphatidylglycerophosphate phosphohydrolase | Diisotetradecanoylphosphatidylglycerophosphate + H2O -> Diisotetradecanoylphosphatidylglycerol + Phosphate + H+ | cytosol | 3.1.3.27 | CDC27629.1 | -
CDP-diacylglycerol synthetase (n-C16:0) | 1,2-dihexadecanoyl-sn-glycerol 3-phosphate + CTP -> CDP-1,2-dihexadecanoylglycerol + PPi + H+ | cytosol | 2.7.7.41 | CDC27008.1 | -
Phosphatidylserine syntase (n-C16:0) | L-Serine + CDP-1,2-dihexadecanoylglycerol -> CMP + 2 H+ + phosphatidylserine dihexadecanoyl | cytosol | 2.7.8.8 | CDC25376.1 | -
Phosphatidylserine decarboxylase (n-C16:0) | phosphatidylserine dihexadecanoyl + 2 H+ -> phosphatidylethanolamine dihexadecanoyl + CO2 | cytosol | 4.1.1.65 | CDC25378.1 | -
9-methyl-trans-dec-2-enoyl-ACP:NAD+ oxidoreductase (A-specific) | 9-methyl-trans-dec-2-enoyl-ACP + NADH + H+ -> 9-methyl-decanoyl-ACP + NAD | cytosol | 1.3.1.0 | CDC24578.1 | -
4-methyl-trans-pent-2-enoyl-ACP:NAD+ oxidoreductase (A-specific) | 4-methyl-trans-pent-2-enoyl-ACP + NADH + H+ -> 4-methyl-pentanoyl-ACP + NAD | cytosol | 1.3.1.0 | CDC24578.1 | -
12-methyl-trans-tridec-2-enoyl-ACP:NAD+ oxidoreductase (A-specific) | 12-methyl-trans-tridec-2-enoyl-ACP + NADH + H+ -> 12-methyl-tridecanoyl-ACP + NAD | cytosol | 1.3.1.0 | CDC24578.1 | -
Glycerone phosphate phosphohydrolase (alkaline optimum) | H2O + Glycerone-phosphate -> Glycerone + Phosphate | cytosol | 3.1.3.1, 3.1.3.2 | CDC24043.1 | -
FACOAL170(ISO) | fa11 + ATP + CoA -> fa11coa + PPi + AMP | cytosol | 6.2.1.3 | CDC25598.1 or CDC29133.1 or CDC25596.1 | -
isopentadecanoyl-lipoteichoic acid synthesis (n=24), linked, unsubstituted | Diglucosyl-1,2 diisopentadecanoylglycerol + 24 CDPglycerol <-> Isopentadecanoyllipoteichoic acid (n=24), linked, unsubstituted + 24 CMP + 24 H+ | cytosol | 2.7.8.12 | CDC24531.1 | -
4-methyl-3-hydroxy-hexanoyl-ACP hydro-lyase | 4-methyl-3-hydroxy-hexanoyl-ACP <-> 4-methyl-trans-hex-2-enoyl-ACP + H2O | cytosol | 4.2.1.0 | CDC27095.1 | -
4-methyl-trans-hex-2-enoyl-ACP:NAD+ oxidoreductase (A-specific) | NADH + H+ + 4-methyl-trans-hex-2-enoyl-ACP -> 4-methyl-hexanoyl-ACP + NAD | cytosol | 1.3.1.0 | CDC24578.1 | -
FACOAL150(ISO) | fa3 + ATP + CoA -> fa3coa + PPi + AMP | cytosol | 6.2.1.3 | CDC25598.1 or CDC29133.1 or CDC25596.1 | -
isopentadecanoyl-phosphatidate cytidylyltransferase | 1,2-diisopentadecanoyl-sn-glycerol 3-phosphate + CTP -> PPi + H+ + CDP-1,2-diisopentadecanoylglycerol | cytosol | 2.7.7.41 | CDC27008.1 | -
isopentadecanoyl-CDPdiacylglycerol-serine O-phosphatidyltransferase | CDP-1,2-diisopentadecanoylglycerol + L-Serine -> CMP + 2 H+ + Diisopentadecanoylphosphatidylserine | cytosol | 2.7.8.8 | CDC25376.1 | -
isopentadecanoyl-phosphatidylserine decarboxylase | Diisopentadecanoylphosphatidylserine + 2 H+ -> Diisopentadecanoylphosphatidylethanolamine + CO2 | cytosol | 4.1.1.65 | CDC25378.1 | -
murein D,D-endopeptidase (murein4px4px4p) (periplasm) | three disacharide linked murein units (tetrapeptide crosslinked tetrapeptide (A2pm->D-ala) & tetrapeptide corsslinked tetrapeptide (A2pm->D-ala)) (middle of chain) + H2O <-> three disacharide linked murein units (tetrapeptide crosslinked tetrapeptide (A2pm->D-ala), one uncrosslinked tetrapaptide) (middle of chain) | cytosol | - | CDC28035.1 | -
glycerol-3-phosphate acyltransferase (C16:0) | Palmitoyl-ACP + 2 H+ + Glycerol-3-phosphate -> 1-hexadecanoyl-sn-glycerol 3-phosphate + ACP | cytosol | 2.3.1.15 | CDC28911.1 | -
8-methyl-trans-non-2-enoyl-ACP:NAD+ oxidoreductase (A-specific) | 8-methyl-trans-non-2-enoyl-ACP + NADH + H+ -> 8-methyl-nonanoyl-ACP + NAD | cytosol | 1.3.1.0 | CDC24578.1 | -
myristoyl-lipoteichoic acid synthesis (n=24), linked, unsubstituted | Diglucosyl-1,2 dimyristoylglycerol + 24 CDPglycerol <-> Myristoyllipoteichoic acid (n=24), linked, unsubstituted + 24 CMP + 24 H+ | cytosol | 2.7.8.12 | CDC24531.1 | -
CDP-glycerol:poly(glycerophosphate) glycerophosphotransferase | 45 CDPglycerol + N-Acetyl-beta-D-mannosaminyl-1,4-N-acetyl-D- glucosaminyldiphosphoundecaprenol <-> Prenol-45n teichoic acid + 45 CMP + 45 H+ | cytosol | 2.7.8.12 | CDC24531.1 | -
adenylate kinase (Inorganic triphosphate) | AMP + Triphosphate <-> ADP + PPi | cytosol | - | CDC24099.1 | -
3-hydroxyacyl-[acyl-carrier-protein] dehydratase (n-C14:1) | (R)-3-hydroxy-cis-myristol-7-eoyl-[acyl-carrier protein] <-> trans-3-cis-7-myristoleoyl-[acyl-carrier protein] + H2O | cytosol | 4.2.1.61 | CDC27095.1 | -
palmitoyl-lipoteichoic acid synthesis (n=24), linked, unsubstituted | Diglucosyl-1,2 dipalmitoylglycerol + 24 CDPglycerol <-> Palmitoyllipoteichoic acid (n=24), linked, unsubstituted + 24 CMP + 24 H+ | cytosol | 2.7.8.12 | CDC24531.1 | -
phosphatidylglycerol phosphate phosphatase (n-C16:0) | Phosphatidylglycerophosphate dihexadecanoyl + H2O -> Phosphatidylglycerol dihexadecanoyl + Phosphate + H+ | cytosol | 3.1.3.27 | CDC27629.1 | -
hydrogen peroxide reductase (thioredoxin) | H2O2 + trdrd -> 2 H2O + trdox | cytosol | 1.11.1.- | CDC25959.1 | -
phosphatidylglycerol phosphate phosphatase (n-C18:1) | Phosphatidylglycerophosphate dioctadec-11-enoyl + H2O -> Phosphatidylglycerol dioctadec-11-enoyl + Phosphate + H+ | cytosol | 3.1.3.27 | CDC27629.1 | -
Cystathionine L-homocysteine-lyase (deaminating) | Cystathionine + H2O -> NH3 + Pyruvate + Homocysteine | cytosol | 4.4.1.8 | CDC24718.1 | -
isopentadecanoyl-Phosphatidylglycerophosphate phosphohydrolase | Diisopentadecanoylphosphatidylglycerophosphate + H2O -> Diisopentadecanoylphosphatidylglycerol + Phosphate + H+ | cytosol | 3.1.3.27 | CDC27629.1 | -
4-amino-2-methyl-5-phosphomethylpyrimidine synthetase | H2O + NAD + AIR <-> NADH + 2 Formate + 4 H+ + 4-Amino-5-phosphomethyl-2-methylpyrimidine | cytosol | - | CDC27441.1 | -
isoheptadecanoyl-phosphatidate cytidylyltransferase | 1,2-diisoheptadecanoyl-sn-glycerol 3-phosphate + CTP -> PPi + H+ + CDP-1,2-diisoheptadecanoylglycerol | cytosol | 2.7.7.41 | CDC27008.1 | -
isoheptadecanoyl-CDPdiacylglycerol-serine O-phosphatidyltransferase | CDP-1,2-diisoheptadecanoylglycerol + L-Serine -> Diisoheptadecanoylphosphatidylserine + CMP + 2 H+ | cytosol | 2.7.8.8 | CDC25376.1 | -
isoheptadecanoyl-phosphatidylserine decarboxylase | 2 H+ + Diisoheptadecanoylphosphatidylserine -> Diisoheptadecanoylphosphatidylethanolamine + CO2 | cytosol | 4.1.1.65 | CDC25378.1 | -
fatty-acid--CoA ligase (octadecenoate) | octadecenoate + ATP + CoA -> Octadecenoyl-CoA + PPi + AMP | cytosol | - | CDC25598.1 or CDC29133.1 or CDC25596.1 | -
Nucleoside triphosphate pyrophosphorylase (dttp) | H2O + TTP -> PPi + 2 H+ + dTMP | cytosol | 3.6.1.- | CDC26827.1 | -
4-(phosphonooxy)threonine:NAD oxidoreductase | NAD + 4-(Phosphonooxy)-threonine -> 3-Amino-2-oxopropyl phosphate + NADH + CO2 | cytosol | 1.1.1.262 | CDC24215.1 | -
rxn04132 | 5-Hydroxyisourate + H2O -> CO2 + H+ + (R)-Allantoin | cytosol | - | - | -
rxn04133 | H2O + 5-Hydroxyisourate -> Allantoin + CO2 + H+ | cytosol | - | - | -
RXN-13329 | NH3 + Glyoxalate -> Iminoglycine + H2O | cytosol | - | - | -
rxn12008 | all-trans-Heptaprenyl diphosphate + Isopentenyldiphosphate -> PPi + H+ + Farnesylfarnesylgeraniol | cytosol | 2.5.1.- | - | -
LPS heptose kinase I (LPS core synthesis) | heptosyl-heptosyl-kdo2-lipidA + ATP -> phospho-heptosyl-heptosyl-kdo2-lipidA + ADP + 4 H+ | cytosol | - | - | -
heptosyltransferase III (LPS core synthesis) | ADP-L-glycero-D-manno-heptose + phospho-heptosyl-heptosyl-kdo2-lipidA -> ADP + heptosyl-phospho-heptosyl-heptosyl-kdo2-lipidA | cytosol | - | - | -
LPS heptose kinase II (LPS core synthesis) | heptosyl-phospho-heptosyl-heptosyl-kdo2-lipidA + ATP -> phospho-heptosyl-phospho-heptosyl-heptosyl-kdo2-lipidA + ADP + H+ | cytosol | - | - | -
3-deoxy-D-manno-octulosonic acid transferase III (LPS core biosynthesis) | CMP-KDO + phospho-heptosyl-phospho-heptosyl-heptosyl-kdo2-lipidA -> CMP + H+ + kdo-phospho-heptosyl-phospho-heptosyl-heptosyl-kdo2-lipidA | cytosol | - | - | -
rhamnosyltransferase I (LPS core biosynthesis) | kdo-phospho-heptosyl-phospho-heptosyl-heptosyl-kdo2-lipidA + 4 H+ + dTDP-rhamnose -> inner core oligosaccharide lipid A + dTDP | cytosol | - | - | -
glucosyltransferase I (LPS core synthesis) | UDP-glucose + inner core oligosaccharide lipid A -> UDP + 4 H+ + glucosyl-inner core oligosaccharide lipid A | cytosol | - | - | -
galactosyltransferase I (LPS core synthesis) | glucosyl-inner core oligosaccharide lipid A + UDP-glucose -> galactosyl-glucosyl-inner core oligosaccharide lipid A + UDP | cytosol | - | - | -
glucosyltransferase II (LPS core synthesis) | UDP-glucose + galactosyl-glucosyl-inner core oligosaccharide lipid A -> UDP + glucosyl-galactosyl-glucosyl-inner core oligosaccharide lipid A | cytosol | - | - | -
glucosyltransferase III (LPS core synthesis) | glucosyl-galactosyl-glucosyl-inner core oligosaccharide lipid A + UDP-glucose -> UDP + glucosyl-glucosyl-galactosyl-glucosyl-inner core oligosaccharide lipid A | cytosol | - | - | -
heptosyltransferase IV (LPS core synthesis) | glucosyl-glucosyl-galactosyl-glucosyl-inner core oligosaccharide lipid A + ADP-L-glycero-D-manno-heptose -> ADP + core oligosaccharide lipid A | cytosol | - | - | -
fumarate reductase | Fumarate + 2-Demethylmenaquinol 8 -> Succinate + 2-Demethylmenaquinone 8 | cytosol | 1.3.99.1 | - | -
diacylglycerol kinase (n-C18:0) | 1,2-Diacyl-sn-glycerol dioctadecanoyl + ATP -> ADP + 1,2-dioctadecanoyl-sn-glycerol 3-phosphate | cytosol | 2.7.1.107 | - | -
CDP-diacylglycerol synthetase (n-C18:0) | 1,2-dioctadecanoyl-sn-glycerol 3-phosphate + CTP -> CDP-1,2-dioctadecanoylglycerol + PPi + H+ | cytosol | 2.7.7.41 | CDC27008.1 | -
Phosphatidylserine syntase (n-C18:0) | L-Serine + CDP-1,2-dioctadecanoylglycerol -> CMP + 2 H+ + phosphatidylserine dioctadecanoyl | cytosol | 2.7.8.8 | CDC25376.1 | -
Phosphatidylserine decarboxylase (n-C18:0) | phosphatidylserine dioctadecanoyl + 2 H+ -> phosphatidylethanolamine dioctadecanoyl + CO2 | cytosol | 4.1.1.65 | CDC25378.1 | -
Phosphatidylglycerol synthase (n-C18:0) | Glycerol-3-phosphate + CDP-1,2-dioctadecanoylglycerol -> CMP + Phosphatidylglycerophosphate dioctadecanoyl | cytosol | 2.7.8.5 | - | -
phosphatidylglycerol phosphate phosphatase (n-C18:0) | Phosphatidylglycerophosphate dioctadecanoyl + H2O -> Phosphatidylglycerol dioctadecanoyl + Phosphate + H+ | cytosol | 3.1.3.27 | CDC27629.1 | -
stearoyl-cardiolipin synthase | 2 Phosphatidylglycerol dioctadecanoyl -> Glycerol + Stearoylcardiolipin (B. subtilis) | cytosol | - | - | -
Adenosine 3',5'-bisphosphate 3'-phosphohydrolase | H2O + Adenosine 3-5-bisphosphate -> Phosphate + AMP | cytosol | 3.1.3.7 | - | -
sulphite reductase | 6 H+ + Sulfite + 3 Reducedferredoxin -> 3 H2O + H2S + 3 Oxidizedferredoxin | cytosol | 1.8.7.1 | - | -
Biotin synthase | Dethiobiotin + H2O + ATP + 2 NAD + H2S -> 2 NADH + PPi + AMP + 3 H+ + BIOT | cytosol | - | - | -
riboflavin synthase alpha chain | 5-Amino-6--5-phosphoribitylaminouracil + 4--1-D-Ribitylamino-5-aminouracil -> Phosphate + 2 6-7-Dimethyl-8--1-D-ribityllumazine | cytosol | - | - | -
3-oxoacyl-[acyl-carrier-protein] reductase | NADPH + H+ + 3-oxodecanoyl-acp -> NADP + 3-hydroxydecanoyl-acp | cytosol | - | - | -
3-hydroxyacyl-[acyl-carrier-protein] dehydrase | 3-hydroxydecanoyl-acp -> H2O + (2E)-Decenoyl-[acp] | cytosol | - | - | -
uridine phosphorylase | Phosphate + Deoxyuridine -> Uracil + Ribose 1-phosphate | cytosol | - | - | -
4-amino-2-methyl-5-phosphomethylpyrimidine synthetase | H2O + AIR -> 2 Formate + 4 H+ + 4-Amino-5-phosphomethyl-2-methylpyrimidine | cytosol | - | - | -
RXN-7678 | Chlorophyll b + NADP -> 7(1)-Hydroxychlorophyll a + NADPH + O2 | cytosol | - | - | -
protein-dithiol:NADP+ oxidoreductase | Protein dithiol + NADP <-> Protein disulfide + NADPH + H+ | cytosol | 1.8.1.8 | CDC25838.1 | -
(E)-4-hydroxy-3-methylbut-2-en-1-yl-diphosphate:protein-disulfide | H2O + 1-Hydroxy-2-methyl-2-butenyl 4-diphosphate + Protein disulfide -> 2-C-methyl-D-erythritol2-4-cyclodiphosphate + Protein dithiol | cytosol | 1.17.4.3 | - | -